NL_bin_36_pep (JianfengLiu1/Biohydrogen_GEMs_iMeta): genome-scale metabolic model of an organism or community that the file does not name
File NL_bin_36_pep.xml in the GitHub repository JianfengLiu1/Biohydrogen_GEMs_iMeta.

The model has 862 reactions, 601 metabolites and 324 genes. Metabolites by compartment: cytosol 454, extracellular space 104, periplasm 43.
The model file names no subsystems; reactions are grouped by the subsystem or pathway that their identifiers have in BiGG, VMH, KEGG or MetaCyc, so a group may be only a fragment of its pathway.

Subsystems (reactions, genes):
- Reactions with no subsystem: 110, 6
- Nucleotide Salvage Pathway: 70, 36
- Transport: 59, 37
- Membrane Lipid Metabolism: 31, 6
- Cofactor and Prosthetic Group Biosynthesis: 28, 15
- Cell Envelope Biosynthesis: 25, 16
- Purine and Pyrimidine Biosynthesis: 24, 21
- Alternate Carbon Metabolism: 23, 24
- Arginine and proline metabolism: 22, 22
- Transport, Inner Membrane: 20, 12
- Transport, extracellular: 20, 11
- Histidine metabolism: 18, 16
- Tyrosine, Tryptophan, and Phenylalanine Metabolism: 18, 13
- Pyrimidine metabolism: 17, 4
- Butanoate metabolism: 16, 8
- Valine, leucine, and isoleucine metabolism: 16, 13
- Threonine and Lysine Metabolism: 15, 13
- Glycolysis / Gluconeogenesis: 15, 14
- Nucleotide Metabolism: 14, 5
- Transport, Outer Membrane Porin: 14, 0
- Inorganic Ion Transport and Metabolism: 13, 6
- Pentose phosphate pathway: 11, 10
- ATP-driven transport: 10, 4
- Glycerophospholipid metabolism: 10, 2
- Methionine Metabolism: 9, 5
- Transport, Outer Membrane: 9, 0
- Folate Metabolism: 9, 6
- Pyruvate metabolism: 8, 7
- Amino Acid Metabolism: 8, 5
- Metabolite Repair: 8, 1
- Murein Recycling: 7, 2
- Cysteine Metabolism: 7, 3
- Cofactor and Prosthetic Group Metabolism: 7, 4
- Purine metabolism: 6, 3
- Pyrimidine catabolism: 6, 4
- Oxidative Phosphorylation: 6, 5
- Glycine and Serine Metabolism: 6, 4
- Glutamate metabolism: 6, 8
- Amino acids and related molecules: 5, 5
- Central Metabolism: 4, 2
- D-Arginine and D-ornithine metabolism: 4, 5
- Carbohydrate Metabolism: 4, 2
- Lysine biosynthesis: 4, 3
- Nitrogen metabolism: 4, 3
- Aromatic Compound degradation: 4, 1
- Transport of unknown mechanism: 4, 0
- Fructose and mannose metabolism: 4, 2
- Valine, leucine and isoleucine degradation: 4, 3
- Fatty acid activation: 4, 2
- Fatty Acid Degradation: 3, 3
- Lipids: 3, 3
- Alanine and Aspartate Metabolism: 3, 4
- Phenylalanine, tyrosine and tryptophan biosynthesis: 3, 2
- Glycine, serine and threonine metabolism: 3, 3
- Citric Acid Cycle: 3, 4
- Galactose metabolism: 3, 2
- Terpenoid backbone biosynthesis: 3, 2
- Glutathione metabolism: 3, 1
- Fatty acid synthesis: 3, 3
- Murein Biosynthesis: 3, 3
- Anaplerotic Reactions: 3, 2
- NAD Metabolism: 3, 2
- Alanine, aspartate and glutamate metabolism: 2, 1
- Iron uptake and metabolism: 2, 0
- Fatty Acid Metabolism: 2, 1
- Energy Metabolism: 2, 3
- Amino acid metabolism: Valine, Leucine and Isoleucine biosynthesis: 2, 1
- Oxidoreduction of electron transfer metabolites: 2, 4
- Biomass and maintenance functions: 2, 1
- Exchange and demand reactions: 2, 0
- Nucleotides and nucleic acids: 2, 1
- Urea cycle and metabolism of amino groups: 1, 0
- Propanoate metabolism: 1, 1
- Nucleotides: 1, 1
- IMP Biosynthesis: 1, 1
- Glycerolipid metabolism: 1, 1
- ARG transport: 1, 1
- Alternate Carbon and Nitrogen source, Amines and Polyamines Metabolism: 1, 1
- Lysine degradation: 1, 2
- ROS Detoxification: 1, 1
- Other Amino Acid Metabolism: 1, 1
- Other function: 1, 1
- One carbon pool by folate: 1, 1
- Cholesterol metabolism: 1, 1
- Energy Production and Conversion: 1, 1
- Photorespiration/Glyoxylate Degredation: 1, 1
- Nitrite metabolism: 1, 1
- Glyoxylate and dicarboxylate metabolism: 1, 1
- Teichoic acid biosynthesis: 1, 0
- Citrate cycle (TCA cycle): 1, 1
- Polyprenyl Metabolism: 1, 0
- Fatty acid elongation: 1, 3
- Photosynthesis: 1, 1
- Cofactor and Prosthetic Group Biosynthesis, Terpenoid backbone biosynthesis: 1, 1
- Cysteine and methionine metabolism: 1, 1
- Nicotinate and nicotinamide metabolism: 1, 1
- Other: 1, 0
- Ubiquinone and other terpenoid-quinone biosynthesis: 1, 0
- Vitamin B6 metabolism: 1, 0
- TCA cycle: 1, 1
- Starch and sucrose metabolism: 1, 1
- Carbohydrates and related molecules: 1, 1
- Sulfur Cysteine and methionine metabolism: 1, 0
- Folate biosynthesis: 1, 0
- Sulfur metabolism: 1, 0
- Aminosugar metabolism: 1, 1
- Cell Wall/Membrane/Envelope Metabolism: 1, 1
- Heavy Metal Tolerance: 1, 0
- Secondary transporters: 1, 1
- Channel-type facilitator: 1, 2

Biomass reaction Biomass reaction: 0.000223 10-Formyltetrahydrofolate + 0.513689 L-Alanine + 0.000223 S-Adenosyl-L-methionine + 0.295792 L-Arginine + 0.241055 L-Asparagine + 0.241055 L-Aspartate + 54.1248 ATP + 0.005205 Calcium + 0.005205 Chloride + 0.000576 Coenzyme A + 0.0001 Co2+ + 0.133508 CTP + 0.000709 Copper + 0.09158 L-Cysteine + 0.026166 DATP + 0.027017 DCTP + 0.027017 DGTP + 0.026166 DTTP + 0.000223 Flavin adenine dinucleotide oxidized + 0.006715 Fe2+ + 0.007808 Iron (Fe3+) + 0.26316 L-Glutamine + 0.26316 L-Glutamate + 0.612638 Glycine + 0.215096 GTP + 48.6015 H2O + 0.094738 L-Histidine + 0.290529 L-Isoleucine + 0.195193 Potassium + 0.450531 L-Leucine + 0.343161 L-Lysine + 0.153686 L-Methionine + 0.008675 Magnesium + 0.000223 5,10-Methylenetetrahydrofolate + 0.000691 Manganese + 0.0001 Menaquinol 8 + 0.001831 Nicotinamide adenine dinucleotide + 0.000447 Nicotinamide adenine dinucleotide phosphate + 0.185265 L-Phenylalanine + 0.221055 L-Proline + 0.000223 Pyridoxal 5'-phosphate + 0.000223 Riboflavin C17H20N4O6 + 0.215792 L-Serine + 0.004338 Sulfate + 0.000223 5,6,7,8-Tetrahydrofolate + 0.000223 Thiamine diphosphate + 0.253687 L-Threonine + 0.056843 L-Tryptophan + 0.137896 L-Tyrosine + 0.1 Undecaprenyl-diphospho-N-acetylmuramoyl-(N-acetylglucosamine)-L-ala-D-glu-meso-2,6-diaminopimeloyl-D-ala-D-ala + 0.144104 UTP + 0.423162 L-Valine + 0.000341 Zinc => 53.95 ADP + 53.95 H+ + 53.9457 Phosphate + 0.773903 Diphosphate